AGORA2 Salmonella enterica subsp salamae str 3588 07: Inositol phosphate metabolism
Organism: Salmonella enterica subsp salamae str 3588 07
12 reactions and 11 genes.

1. D-2,3-Dikety 4-deoxy-epi-inisitol dehydratase (DKDID2), EC 3.7.1.22
   D-2,3-Diketo 4-deoxy-epi-inositol + H2O -> 5-Deoxy glucuronic acid + H+  (cytosol)
   Genes: SASAL_RS20525

2. 1-Phosphatidyl-1D-Myo-Inositol-3, 4-Bisphosphate 4-Phosphohydrolase (HMR_6549), EC 3.1.3.66
   H2O + 1-phosphatidyl-1D-myo-inositol 3,4-bisphosphate(5-) -> 1-phosphatidyl-1D-myo-inositol 3-phosphate(3-) + phosphate  (cytosol)
   Genes: SASAL_RS08820

3. Phosphatidylinositol-3, 4, 5-Trisphosphate 3-Phosphatase (HMR_6550), EC 3.1.3.67
   H2O + 1-phosphatidyl-1D-myo-inositol 3,4-bisphosphate(5-) -> 1-phosphatidyl-1D-myo-inositol 4-phosphate(3-) + phosphate  (cytosol)
   Genes: WP_000106853.1

4. ATP:1-phosphatidyl-1D-myo-inositol-4-phosphate 5-phosphotransferase (PMIPPT)
   ATP + 1-phosphatidyl-1D-myo-inositol 4-phosphate(3-) <-> ADP + H+ + phosphatidylinositol 4,5-bisphosphate  (cytosol)
   Genes: WP_000818621.1

5. Phosphatidylinositol-3,4,5-trisphosphate 3-phosphohydrolase (PITPPH)
   H2O + 1-phosphatidyl-1D-myo-inositol 3,4,5-trisphosphate(7-) <-> phosphatidylinositol 4,5-bisphosphate + phosphate  (cytosol)
   Genes: WP_000948783.1

6. Inositol-1, 3-Bisphosphate 3-Phosphatase (MI13PP), EC 3.1.3.64
   H2O + 1D-myo-Inositol 1,3-bisphosphate -> 1D-myo-inositol 1-phosphate(2-) + phosphate  (cytosol)
   Genes: WP_000106853.1

7. Myo-Inositol 1-Phosphatase (MI1PP), EC 3.1.3.25
   H2O + 1D-myo-inositol 1-phosphate(2-) -> myo-inositol + phosphate  (cytosol)
   Genes: SASAL_RS17970

8. Inositol-1, 4, 5-Trisphosphate 3-Kinase (MI145PK)
   ATP + 1D-myo-inositol 1,4,5-trisphosphate(6-) -> ADP + H+ + 1D-myo-inositol 1,3,4,5-tetrakisphosphate(8-)  (cytosol)
   Genes: SASAL_RS02510 or WP_000572824.1

9. Inositol-3, 4-Bisphosphate 4-Phosphatase (MI34PP), EC 3.1.3.66
   H2O + 1D-myo-Inositol 3,4-bisphosphate -> 1D-myo-inositol 3-phosphate(2-) + phosphate  (cytosol)
   Genes: SASAL_RS08820

10. Myo-Inositol 3-Phosphatase (MI3PP), EC 3.1.3.25
   H2O + 1D-myo-inositol 3-phosphate(2-) -> myo-inositol + phosphate  (cytosol)
   Genes: SASAL_RS17970

11. Myo-Inositol 4-Phosphatase (MI4PP), EC 3.1.3.25
   H2O + 1D-myo-inositol 4-phosphate(2-) -> myo-inositol + phosphate  (cytosol)
   Genes: SASAL_RS17970

12. myo-Inositol-hexakisphosphate 6-phosphohydrolase (MINOHPPH)
   H2O + myo-inositol hexakisphosphate(12-) <-> myo-inositol 1,3,4,5,6-pentakisphosphate(10-) + phosphate  (cytosol)
   Genes: WP_001132986.1 or SASAL_RS28010 or SASAL_RS07795